Anaplerotic Reactions in Oscillibacter ruminantium GH1
Subsystem of EMBL GEMs Oscillibacter ruminantium GH1, a genome-scale metabolic model of Oscillibacter ruminantium GH1. It holds 3 reactions and 2 genes.
The model file names no subsystems; reactions are grouped by the subsystem or pathway that their identifiers have in BiGG, VMH, KEGG or MetaCyc, so a group may be only a fragment of its pathway.

reaction | equation | compartment | EC | gene rule | PMID
Malic enzyme (NAD) | L-Malate + Nicotinamide adenine dinucleotide → CO2 + Nicotinamide adenine dinucleotide - reduced + Pyruvate | cytosol | 1.1.1.39 | WP_040661216.1 | -
Malic enzyme (NADP) | L-Malate + Nicotinamide adenine dinucleotide phosphate → CO2 + Nicotinamide adenine dinucleotide phosphate - reduced + Pyruvate | cytosol | 1.1.1.40 | WP_040661216.1 | -
Inorganic diphosphatase | H2O + Diphosphate → H+ + 2 Phosphate | cytosol | 3.6.1.1 | WP_040663478.1 | -

Genes: WP_040661216.1, WP_040663478.1